A KEGG organism pathway
Organism: Acinetobacter baumannii TYTH-1 (Prokaryotes > Bacteria > other Gammaproteobacteria > Acinetobacter)
Genes are placed on KEGG's reference pathway by orthology. The organism may not use every step.

[Genes]
M3Q_3336: putative acyl-CoA transferase/carnitine dehydratase [K01796; EC 5.1.99.4]
M3Q_431: acyl-CoA synthetase [K01897; EC 6.2.1.3]
M3Q_1474: Zn-finger containing NTP pyrophosphohydrolase [K03426; EC 3.6.1.22]
M3Q_2989: isocitrate dehydrogenase [K00031; EC 1.1.1.42]
M3Q_2991: monomeric isocitrate dehydrogenase [K00031; EC 1.1.1.42]
M3Q_1763: isopropylmalate/homocitrate/citramalate synthase [K01640; EC 4.1.3.4]
M3Q_1716: catalase [K03781; EC 1.11.1.6]
M3Q_1783: catalase [K03781; EC 1.11.1.6]
M3Q_2283: catalase [K03781; EC 1.11.1.6]
M3Q_3573: Cu/Zn superoxide dismutase [K04565; EC 1.15.1.1]
M3Q_2810: superoxide dismutase [K04564; EC 1.15.1.1]

The pathway described above: Peroxisome - Acinetobacter baumannii TYTH-1
KEGG pathway abh04146
Class: Cellular Processes > Transport and catabolism

Peroxisomes are essential organelles that play a key role in redox signalling and lipid homeostasis. They contribute to many crucial metabolic processes such as fatty acid oxidation, biosynthesis of ether lipids and free radical detoxification. The biogenesis of peroxisomes starts with the early peroxins PEX3, PEX16 and PEX19 and proceeds via several steps. The import of membrane proteins into peroxisomes needs PEX19 for recognition, targeting and insertion via docking at PEX3. Matrix proteins in the cytosol are recognized by peroxisomal targeting signals (PTS) and transported to the docking complex at the peroxisomal membrane. Peroxisomes' deficiencies lead to severe and often fatal inherited peroxisomal disorders (PD). PDs are usually classified in two groups. The first group is disorders of peroxisome biogenesis which include Zellweger syndrome, and the second group is single peroxisomal enzyme deficiencies.
